GCF_001421705 (apachecolab/GEM-Generation-Pipeline): Glycine and Serine Metabolism
Organism: an organism or community that the file does not name
11 reactions and 17 genes.
The model file names no subsystems; reactions are grouped by the subsystem or pathway that their identifiers have in BiGG, VMH, KEGG or MetaCyc, so a group may be only a fragment of its pathway.

1. Alanine glyoxylate aminotransferase  irreversible, EC 2.6.1.44
   L-Alanine + Glyoxylate <=> Glycine + Pyruvate  (cytosol)
   Genes: WP_055837980.1

2. Glycine hydroxymethyltransferase, reversible, EC 2.1.2.1
   L-Serine + 5,6,7,8-Tetrahydrofolate <=> Glycine + H2O + 5,10-Methylenetetrahydrofolate  (cytosol)
   Genes: WP_055840664.1 or WP_055842067.1

3. Phosphoglycerate dehydrogenase, EC 1.1.1.95
   3-Phospho-D-glycerate + NAD+ => 3-Phosphohydroxypyruvate + H+ + NADH  (cytosol)
   Genes: WP_055833330.1 or WP_055837154.1 or WP_055840104.1

4. Phosphoserine transaminase, EC 2.6.1.52
   3-Phosphohydroxypyruvate + L-Glutamate => 2-Oxoglutarate + O-Phospho-L-serine  (cytosol)
   Genes: WP_055833814.1

5. Phosphoserine phosphatase (L-serine), EC 3.1.3.3
   H2O + O-Phospho-L-serine => Phosphate + L-Serine  (cytosol)
   Genes: WP_055833796.1 or (WP_055833796.1 and WP_055841700.1 and WP_055842352.1)

6. L-serine dehydrogenase, EC 1.1.1.276
   NADP+ + L-Serine <=> 2-Aminomalonate semialdehyde + H+ + NADPH  (cytosol)
   Genes: WP_055837440.1

7. L-serine deaminase, EC 4.3.1.15, 4.3.1.17, 4.3.1.19
   L-Serine => Ammonium + Pyruvate  (cytosol)
   Genes: WP_055841815.1 or WP_055842011.1

8. Sarcosine oxidase, EC 1.5.3.1
   H2O + O2 + Sarcosine => Formaldehyde + Glycine + Hydrogen peroxide  (cytosol)
   Genes: WP_055835339.1

9. D-serine deaminase, EC 4.3.1.18
   D-Serine => Ammonium + Pyruvate  (cytosol)
   Genes: WP_055841975.1 or WP_236698518.1

10. S-2-hydroxyglutarate oxidase
   (S)-2-Hydroxyglutarate + O2 => 2-Oxoglutarate + Hydrogen peroxide  (cytosol)
   Genes: WP_055837986.1

11. L-threonine dehydrogenase, EC 1.1.1.103
   NAD+ + L-Threonine => L-2-Amino-3-oxobutanoate + H+ + NADH  (cytosol)